Starch and sucrose metabolism - Heyndrickxia coagulans DSM 1 = ATCC 7050
KEGG pathway bcoa00500
Organism: Heyndrickxia coagulans DSM 1 = ATCC 7050 (Prokaryotes > Bacteria > Bacilli > Heyndrickxia)
Projected from a reference pathway through KEGG orthologs, so not all of it need apply to this organism.
Class: Metabolism > Carbohydrate metabolism

[Glycogen biosynthesis, glucose-1P => glycogen/starch (module M00854, complete in this genome)]
(1) D-Glucose 1-phosphate => UDP-glucose. UTP + D-Glucose 1-phosphate <=> Diphosphate + UDP-glucose (R00289, EC 2.7.7.9). Catalysed by UTP--glucose-1-phosphate uridylyltransferase: galU (BF29_2849), galU (BF29_3067).
(2) UDP-glucose => Amylose. Reaction R00292. No gene is listed for this step.
(3) From the substrate of step 1: D-Glucose 1-phosphate => ADP-glucose. ATP + D-Glucose 1-phosphate <=> Diphosphate + ADP-glucose (R00948, EC 2.7.7.27). Catalysed by glucose-1-phosphate adenylyltransferase: glgD (BF29_481), glgC (BF29_482).
(4) ADP-glucose => Amylose. ADP-glucose + Amylose <=> ADP + Amylose (R02421, EC 2.4.1.21). Catalysed by starch synthase: glgA (BF29_480).
(5) Amylose <=> Starch (R02110, EC 2.4.1.18). Catalysed by 1,4-alpha-glucan branching enzyme: glgB (BF29_483).

[Glycogen degradation, glycogen => glucose-6P (module M00855, partly present)]
(1) Starch => D-Glucose 1-phosphate. Starch + Orthophosphate <=> Amylose + D-Glucose 1-phosphate (R02111, EC 2.4.1.1). Catalysed by glycogen phosphorylase: glgP (BF29_1495).
(2) D-Glucose 1-phosphate <=> D-Glucose 6-phosphate (R08639, EC 5.4.2.2). Catalysed by phosphoglucomutase: BF29_3021.

[Further reactions]
- D-Glucose => D-Glucose 6-phosphate. ATP + D-Glucose <=> ADP + D-Glucose 6-phosphate (R00299, EC 2.7.1.2). Catalysed by glucokinase: glcK (BF29_753).
- alpha,alpha-Trehalose => D-Glucose + beta-D-Glucose 1-phosphate. alpha,alpha-Trehalose + Orthophosphate <=> D-Glucose + beta-D-Glucose 1-phosphate (R02727, EC 2.4.1.64). Catalysed by alpha,alpha-trehalose phosphorylase: BF29_3012.
- beta-D-Glucose 1-phosphate <=> D-Glucose 6-phosphate (R11310, EC 5.4.2.6). Catalysed by beta-phosphoglucomutase: pgmB (BF29_2002), pgmB (BF29_3032).
- D-Glucose 6-phosphate <=> D-Fructose 6-phosphate (R00771, EC 5.3.1.9). Catalysed by glucose-6-phosphate isomerase: pgi (BF29_1240).
- alpha,alpha'-Trehalose 6-phosphate => D-Glucose + D-Glucose 6-phosphate. H2O + alpha,alpha'-Trehalose 6-phosphate <=> D-Glucose + D-Glucose 6-phosphate (R00837, EC 3.2.1.122, 3.2.1.93). Catalysed by trehalose-6-phosphate hydrolase: treC (BF29_2674); maltose-6'-phosphate glucosidase: BF29_1702.
- alpha,alpha-Trehalose => alpha,alpha'-Trehalose 6-phosphate. alpha,alpha-Trehalose + Protein N(pi)-phospho-L-histidine <=> alpha,alpha'-Trehalose 6-phosphate + Protein histidine (R02780, EC 2.7.1.201). Catalysed by sugar PTS system EIIA component: crr (BF29_1225), BF29_1630, ptbA (BF29_1701), ptbA (BF29_2672); trehalose PTS system EIIBC or EIIBCA component: treP (BF29_2673).
- Cellobiose => 6-Phospho-beta-D-glucosyl-(1,4)-D-glucose. Protein N(pi)-phospho-L-histidine + Cellobiose <=> Protein histidine + 6-Phospho-beta-D-glucosyl-(1,4)-D-glucose (R11172, EC 2.7.1.205). Catalysed by cellobiose PTS system EIIA component: BF29_3000; cellobiose PTS system EIIB component: BF29_3001; cellobiose PTS system EIIC component: BF29_3004.
- 6-Phospho-beta-D-glucosyl-(1,4)-D-glucose => D-Glucose 6-phosphate + D-Glucose. 6-Phospho-beta-D-glucosyl-(1,4)-D-glucose + H2O <=> D-Glucose + D-Glucose 6-phosphate (R00839, EC 3.2.1.86). Catalysed by 6-phospho-beta-glucosidase: BF29_3005.
- Starch <=> Dextrin + Maltose (R02112, EC 3.2.1.1, 3.2.1.133). Catalysed by alpha-amylase: BF29_2200; cyclomaltodextrinase / maltogenic alpha-amylase / neopullulanase: bbmA (BF29_2005).
- Maltose => D-Glucose + beta-D-Glucose 1-phosphate. Maltose + Orthophosphate <=> D-Glucose + beta-D-Glucose 1-phosphate (R01555, EC 2.4.1.8). Catalysed by maltose phosphorylase: BF29_2010, BF29_3033.
- Maltose => Maltose 6'-phosphate. Protein N(pi)-phospho-L-histidine + Maltose <=> Protein histidine + Maltose 6'-phosphate (R04111, EC 2.7.1.208). Catalysed by sugar PTS system EIIA component: crr, BF29_1630, ptbA.
- Maltose 6'-phosphate => D-Glucose + D-Glucose 6-phosphate. H2O + Maltose 6'-phosphate <=> D-Glucose + D-Glucose 6-phosphate (R00838, EC 3.2.1.122). Catalysed by maltose-6'-phosphate glucosidase: BF29_1702.
- Dextrin => D-Glucose. Dextrin + H2O <=> D-Glucose + Dextrin (R01791, EC 3.2.1.10). Catalysed by oligo-1,6-glucosidase: malL (BF29_2004), malL (BF29_2011).
- Cyclomaltodextrin => Maltodextrin. Cyclomaltodextrin + H2O <=> Maltodextrin (R03122, EC 3.2.1.54). Catalysed by cyclomaltodextrinase / maltogenic alpha-amylase / neopullulanase: bbmA.
- Maltodextrin => Maltose. Maltodextrin + H2O <=> Maltose (R11262, EC 3.2.1.1, 3.2.1.133). Catalysed by alpha-amylase: BF29_2200; cyclomaltodextrinase / maltogenic alpha-amylase / neopullulanase: bbmA.
- Sucrose => D-Glucose + D-Fructose. Sucrose + H2O <=> D-Fructose + D-Glucose (R00801, EC 3.2.1.10). Catalysed by oligo-1,6-glucosidase: malL.
- D-Fructose => D-Fructose 6-phosphate. ATP + D-Fructose <=> ADP + D-Fructose 6-phosphate (R00760, EC 2.7.1.4). Catalysed by fructokinase: BF29_3401.
- Sucrose => Sucrose 6-phosphate. Sucrose + Protein N(pi)-phospho-L-histidine <=> Sucrose 6-phosphate + Protein histidine (R00811, EC 2.7.1.211). Catalysed by sucrose PTS system EIIBCA or EIIBC component: BF29_1466.
- Isomaltose => D-Glucose. Isomaltose + H2O <=> alpha-D-Glucose + D-Glucose (R01718, EC 3.2.1.10). Catalysed by oligo-1,6-glucosidase: malL.

[Compounds on the reference map, across all species]
UDP-glucose; D-Glucose; D-Fructose 6-phosphate; Sucrose; D-Glucose 6-phosphate; D-Fructose; D-Glucose 1-phosphate; Cellobiose; Maltose; Isomaltose; Starch; Dextran; GDP-glucose; ADP-glucose; CDP-glucose; beta-D-Glucose 1-phosphate; alpha,alpha'-Trehalose 6-phosphate; Amylose; Dextrin; Cellulose; beta-D-Glucoside; 1,3-beta-D-Glucan; Cyclomaltodextrin; alpha,alpha-Trehalose; alpha-D-Glucose 1,6-bisphosphate; Levanbiose; Cellodextrin; Maltodextrin; Sucrose 6'-phosphate; Maltose 6'-phosphate; (2,1-beta-D-Fructosyl)n; 6-Phospho-beta-D-glucosyl-(1,4)-D-glucose; 3-Ketosucrose; Levan; 1-alpha-D-[(1->4)-alpha-D-Glucosyl](n-1)-alpha-D-glucopyranoside; Sucrose 6-phosphate; alpha-Maltose 1-phosphate

[Modules complete in this genome]
- Glycogen biosynthesis, glucose-1P => glycogen/starch (M00854)

[Related pathways]
- Glycolysis / Gluconeogenesis; Amino sugar and nucleotide sugar metabolism
